Sphingolipid metabolism in Saccharomyces cerevisiae S288C
Subsystem of The Consensus Genome-Scale Metabolic Model of Yeast (hongzhonglu/digital_cell_course), a genome-scale metabolic model of Saccharomyces cerevisiae S288C. It holds 4 reactions and 3 genes.

1. Phytosphingosine phosphate lyase, EC 4.1.2.27
   phytosphingosine 1-phosphate => 2-hydroxyhexadecanal + O-phosphoethanolamine  (endoplasmic reticulum)
   Genes: DPL1
   Evidence: PMID 18296751, 9334171
   MetaNetX MNXR103262

2. sphinganine phosphate lyase, EC 4.1.2.27
   sphinganine 1-phosphate => hexadecanal + O-phosphoethanolamine  (endoplasmic reticulum)
   Genes: DPL1
   Evidence: PMID 18296751, 9334171
   KEGG R02464; MetaNetX MNXR104365

3. sphingoid base-phosphate phosphatase (phytosphingosine 1-phosphate), EC 3.1.3.-
   H2O + phytosphingosine 1-phosphate => phosphate + phytosphingosine  (endoplasmic reticulum)
   Genes: LCB3 or YSR3
   Evidence: PMID 18296751, 9353337, 9419344
   MetaNetX MNXR104281

4. sphingoid base-phosphate phosphatase (sphinganine 1-phosphatase), EC 3.1.3.-
   H2O + sphinganine 1-phosphate => phosphate + sphinganine  (endoplasmic reticulum)
   Genes: LCB3 or YSR3
   Evidence: PMID 18296751, 9353337, 9419344
   KEGG R06520; MetaNetX MNXR104280

Genes: DPL1, LCB3, YSR3